Glycolysis / Gluconeogenesis in an organism or community that the file does not name
Subsystem of M_tuberculosis_iNJ661m (ankueken/network_reduction_by_balanced_complexes), a genome-scale metabolic model of an organism or community that the file does not name. It holds 28 reactions.
The model file names no subsystems; reactions are grouped by the subsystem or pathway that their identifiers have in BiGG, VMH, KEGG or MetaCyc, so a group may be only a fragment of its pathway.

1. Glycine-cleavage complex (GCCc), EC 1.8.1.4
   Dihydrolipolprotein H2S2X + NAD+ -> H+ + Lipoylprotein S2X + NADH  (cytosol)

2. Hexokinase (D-glucose:ATP) (HEX1), EC 2.7.1.1, 2.7.1.2
   ATP C10H12N5O13P3 + D-Glucose -> ADP C10H12N5O10P2 + D-Glucose 6-phosphate + H+  (cytosol)

3. Glucose-6-phosphate isomerase (PGI_f), EC 5.3.1.9
   D-Glucose 6-phosphate -> D-Fructose 6-phosphate  (cytosol)

4. Phosphofructokinase (PFK), EC 2.7.1.11
   ATP C10H12N5O13P3 + D-Fructose 6-phosphate -> ADP C10H12N5O10P2 + D-Fructose 1,6-bisphosphate + H+  (cytosol)

5. Fructose-bisphosphate aldolase (FBA_f), EC 4.1.2.13
   D-Fructose 1,6-bisphosphate -> Dihydroxyacetone phosphate + Glyceraldehyde 3-phosphate  (cytosol)

6. Triose-phosphate isomerase (TPI_f), EC 5.3.1.1
   Dihydroxyacetone phosphate -> Glyceraldehyde 3-phosphate  (cytosol)

7. Glyceraldehyde-3-phosphate dehydrogenase (GAPD_f), EC 1.2.1.12, 1.2.1.59
   Glyceraldehyde 3-phosphate + NAD+ + Phosphate -> 3-Phospho-D-glyceroyl phosphate + H+ + NADH  (cytosol)

8. Glyceraldehyde-3-phosphate dehydrogenase (GAPD_b), EC 1.2.1.12, 1.2.1.59
   3-Phospho-D-glyceroyl phosphate + H+ + NADH -> Glyceraldehyde 3-phosphate + NAD+ + Phosphate  (cytosol)

9. Fructose-bisphosphate aldolase (FBA_b), EC 4.1.2.13
   Dihydroxyacetone phosphate + Glyceraldehyde 3-phosphate -> D-Fructose 1,6-bisphosphate  (cytosol)

10. Fructose-bisphosphatase (FBP), EC 3.1.3.11
   D-Fructose 1,6-bisphosphate + H2O -> D-Fructose 6-phosphate + Phosphate  (cytosol)

11. Glucose-6-phosphate isomerase (PGI_b), EC 5.3.1.9
   D-Fructose 6-phosphate -> D-Glucose 6-phosphate  (cytosol)

12. Triose-phosphate isomerase (TPI_b), EC 5.3.1.1
   Glyceraldehyde 3-phosphate -> Dihydroxyacetone phosphate  (cytosol)

13. Phosphoglycerate kinase (PGK_b), EC 2.7.2.3
   3-Phospho-D-glyceroyl phosphate + ADP C10H12N5O10P2 -> 3-Phospho-D-glycerate + ATP C10H12N5O13P3  (cytosol)

14. Phosphoglycerate kinase (PGK_f), EC 2.7.2.3
   3-Phospho-D-glycerate + ATP C10H12N5O13P3 -> 3-Phospho-D-glyceroyl phosphate + ADP C10H12N5O10P2  (cytosol)

15. Phosphoglycerate mutase (PGM_b), EC 5.4.2.1, 5.4.2.11, 5.4.2.12
   3-Phospho-D-glycerate -> D-Glycerate 2-phosphate  (cytosol)

16. Enolase (ENO_f), EC 4.2.1.11
   D-Glycerate 2-phosphate -> H2O + Phosphoenolpyruvate  (cytosol)

17. Pyruvate kinase (PYK), EC 2.7.1.40
   ADP C10H12N5O10P2 + H+ + Phosphoenolpyruvate -> ATP C10H12N5O13P3 + Pyruvate  (cytosol)

18. Pyruvate dehydrogenase (PDH), EC 1.2.1, 1.2.1.51, 1.2.4.1
   CoA + NAD+ + Pyruvate -> Acetyl-CoA + CO2 + NADH  (cytosol)

19. L-lactate dehydrogenase (LDH_L_b), EC 1.1.1.27
   H+ + NADH + Pyruvate -> L-Lactate + NAD+  (cytosol)

20. L-lactate dehydrogenase (LDH_L_f), EC 1.1.1.27
   L-Lactate + NAD+ -> H+ + NADH + Pyruvate  (cytosol)

21. Enolase (ENO_b), EC 4.2.1.11
   H2O + Phosphoenolpyruvate -> D-Glycerate 2-phosphate  (cytosol)

22. Phosphoglycerate mutase (PGM_f), EC 5.4.2.1, 5.4.2.11, 5.4.2.12
   D-Glycerate 2-phosphate -> 3-Phospho-D-glycerate  (cytosol)

23. Phosphoenolpyruvate carboxykinase (GTP) (PEPCK_re_b), EC 4.1.1.32
   CO2 + GDP C10H12N5O11P2 + Phosphoenolpyruvate -> GTP C10H12N5O14P3 + Oxaloacetate  (cytosol)

24. Phosphoenolpyruvate carboxykinase (GTP) (PEPCK_re_f), EC 4.1.1.32
   GTP C10H12N5O14P3 + Oxaloacetate -> CO2 + GDP C10H12N5O11P2 + Phosphoenolpyruvate  (cytosol)

25. PDHc
   Dihydrolipoamide C8H17NOS2 + NAD+ -> H+ + Lipoamide C8H15NOS2 + NADH  (cytosol)

26. Glycogen phosphorylase (GLCP)
   Glycogen C6H10O5 + Phosphate -> D-Glucose 1-phosphate  (cytosol)

27. Glucose-1-phosphate adenylyltransferase (GLGC), EC 2.7.7.27
   ATP C10H12N5O13P3 + D-Glucose 1-phosphate + H+ -> ADPglucose C16H23N5O15P2 + Diphosphate  (cytosol)

28. Glycogen synthase (ADPGlc) (GLCS1), EC 2.4.1.21
   ADPglucose C16H23N5O15P2 -> ADP C10H12N5O10P2 + Glycogen C6H10O5 + H+  (cytosol)